One subsystem of Path2Models BMID000000141341, a genome-scale metabolic model of Bordetella parapertussis (strain 12822 / ATCC BAA-587 / NCTC 13253): 34 reactions and 41 genes.
The model assigns no subsystems; reactions are grouped by the KEGG pathway of their KEGG reaction, so a group may be only a fragment of its pathway. Arrows are two-way because the pipeline did not curate directions.

- ATP + L-aspartate(1-) ⇌ 4-phosphonato-L-aspartic acid(2-) + ADP in the intracellular. ATP:L-aspartate 4-phosphotransferase (EC 2.7.2.4), encoded by BPP2287 or MetaCyc_BPP2287_MONOMER. KEGG R00480.
- H(+) + 4-phosphonato-L-aspartic acid(2-) + NADPH ⇌ L-aspartate 4-semialdehyde + NADP(+) + phosphate in the intracellular. L-Aspartate-4-semialdehyde:NADP+ oxidoreductase (phosphorylating) (EC 1.2.1.11), encoded by BPP1945 or MetaCyc_BPP1945_MONOMER. KEGG R02291.
- H(+) + NADH(2-) + L-aspartate 4-semialdehyde ⇌ L-homoserine zwitterion + NAD(+) in the intracellular. L-Homoserine:NAD+ oxidoreductase (EC 1.1.1.3), encoded by BPP2479. KEGG R01773.
- H(+) + L-aspartate 4-semialdehyde + NADPH ⇌ L-homoserine zwitterion + NADP(+) in the intracellular. L-homoserine:NADP+ oxidoreductase (EC 1.1.1.3), encoded by BPP2479 or MetaCyc_BPP2479_MONOMER. KEGG R01775.
- CoA + O-acetyl-L-homoserine zwitterion ⇌ acetyl-CoA(4-) + L-homoserine zwitterion in the intracellular. Acetyl-CoA:L-homoserine O-acetyltransferase (EC 2.3.1.31), encoded by BPP4083 or MetaCyc_BPP4083_MONOMER. KEGG R01776.
- CoA + O-acetyl-L-serine zwitterion ⇌ acetyl-CoA(4-) + L-serine in the intracellular. acetyl-CoA:L-serine O-acetyltransferase (EC 2.3.1.30), encoded by BPP2351 or MetaCyc_BPP2351_MONOMER. KEGG R00586.
- 2-aminoacrylic acid + H2O ⇌ L-serine in the intracellular. L-Serine hydro-lyase (EC 4.3.1.17), encoded by BPP1873. KEGG R00590.
- H(+) + 3-sulfonatopyruvate(2-) + NADPH ⇌ NADP(+) + (R)-3-sulfolactate in the intracellular. (R)-2-hydroxyacid:NADP+ oxidoreductase (EC 1.1.1.-, 1.1.1.272, 1.1.1.338), encoded by BPP4084. KEGG R07137.
- H(+) + NADH(2-) + 3-mercaptopyruvate ⇌ NAD(+) + 3-Mercaptolactate in the intracellular. 3-Mercaptolactate:NAD+ oxidoreductase (EC 1.1.1.27), encoded by BPP4051. KEGG R03104.
- adenine + 5-S-methyl-5-thio-alpha-D-ribofuranose ⇌ 5'-S-methyl-5'-thioadenosine + H2O in the intracellular. Methylthioadenosine methylthioribohydrolase (EC 3.2.2.16, 3.2.2.9), encoded by BPP0208. KEGG R01401.
- H2O + L-cystathionine dizwitterion ⇌ homocysteine zwitterion + NH4(+) + pyruvate in the intracellular. L-cystathionine L-homocysteine-lyase (deaminating; pyruvate-forming) (EC 4.4.1.8), encoded by BPP0671 or BPP3415 or BPP4355 or MetaCyc_BPP3415_MONOMER or MetaCyc_BPP4355_MONOMER or MetaCyc_BPP0671_MONOMER. KEGG R01286.
- L-methionine zwitterion + (6S)-5,6,7,8-tetrahydrofolate ⇌ homocysteine zwitterion + 5-methyltetrahydrofolate(2-) in the intracellular. 5-Methyltetrahydrofolate:L-homocysteine S-methyltransferase (EC 2.1.1.13, 2.1.1.14), encoded by BPP3983 or BPP2636 or MetaCyc_BPP3983_MONOMER. KEGG R00946.
- homocysteine zwitterion + 5-methyltetrahydropteroyltri-L-glutamate(4-) ⇌ tetrahydropteroyltri-L-glutamate(4-) + L-methionine zwitterion in the intracellular. 5-Methyltetrahydropteroyltri-L-glutamate:L-homocysteine S-methyltransferase (EC 2.1.1.14), encoded by BPP2636 or BPP3983 or MetaCyc_BPP2636_MONOMER. KEGG R04405.
- 4-methylthio-2-oxobutanoate + L-glutamate ⇌ 2-oxoglutarate + L-methionine zwitterion in the intracellular. R07396 (EC 2.6.1.2, 2.6.1.42, 2.6.1.5, 2.6.1.57, 2.6.1.6, 2.6.1.73), encoded by BPP2024. KEGG R07396.
- 2-oxoglutarate + L-cysteate(1-) ⇌ 3-sulfonatopyruvate(2-) + L-glutamate in the intracellular. L-cysteate:2-oxoglutarate aminotransferase (EC 2.6.1.1), encoded by BPP1801 or BPP3169. KEGG R02433.
- 2-oxoglutarate + 3-sulfino-L-alanine ⇌ 3-sulfinyl-pyruvate + L-glutamate in the intracellular. 3-sulfino-L-alanine:2-oxoglutarate aminotransferase (EC 2.6.1.-, 2.6.1.1), encoded by BPP1801 or BPP3169 or MetaCyc_BPP3169_MONOMER or MetaCyc_BPP1801_MONOMER or MetaCyc_BPP0680_MONOMER. KEGG R02619.
- 2-oxoglutarate + L-cysteine zwitterion ⇌ 3-mercaptopyruvate + L-glutamate in the intracellular. L-Cysteine:2-oxoglutarate aminotransferase (EC 2.6.1.1, 2.6.1.3), encoded by BPP1801 or BPP3169. KEGG R00895.
- pyruvate + trioxidosulfanidosulfate(1-) ⇌ 3-mercaptopyruvate + HSO(3)(-) in the intracellular. 3-Mercaptopyruvate:cyanide sulfurtransferase (EC 2.8.1.2), encoded by BPP2448. KEGG R03105.
- 2-oxoglutarate + L-cysteine zwitterion ⇌ 3-mercaptopyruvate + glutamate(1-) in the intracellular. L-cysteine:2-oxoglutarate aminotransferase (EC 2.6.1.1), encoded by BPP1801 or BPP3169. KEGG R00896.
- H2O + ATP + L-methionine zwitterion ⇌ diphosphate(3-) + S-adenosyl-L-methionine + phosphate in the intracellular. ATP:L-methionine S-adenosyltransferase (EC 2.5.1.6), encoded by BPP0192 or MetaCyc_BPP0192_MONOMER. KEGG R00177.
- H(+) + S-adenosyl-L-homocysteine + L-methionine zwitterion ⇌ homocysteine zwitterion + S-adenosyl-L-methionine in the intracellular. S-Adenosyl-L-methionine:L-homocysteine S-methyltransferase (EC 2.1.1.-, 2.1.1.10), encoded by BPP2636 or BPP3983. KEGG R00650.
- S-adenosyl-L-homocysteine + H2O ⇌ homocysteine zwitterion + adenosine in the intracellular. S-Adenosyl-L-homocysteine hydrolase (EC 3.3.1.1), encoded by BPP0195 or MetaCyc_BPP0195_MONOMER. KEGG R00192.
- homocysteine zwitterion + betaine ⇌ N,N-dimethylglycine zwitterion + L-methionine zwitterion in the intracellular. Trimethylaminoacetate:L-homosysteine S-methyltransferase (EC 2.1.1.5), encoded by BPP2636 or BPP3983. KEGG R02821.
- H2O + dioxygen + L-methionine zwitterion ⇌ NH4(+) + hydrogen peroxide + 4-methylthio-2-oxobutanoate in the intracellular. L-Methionine:oxygen oxidoreductase (deaminating) (EC 1.4.3.2), encoded by BPP2024. KEGG R00648.
- H2O + L-cystine zwitterion ⇌ NH4(+) + pyruvate + 3-disulfanyl-L-alanine zwitterion in the intracellular. L-Cystine L-Cysteine-lyase (deaminating) (EC 4.4.1.1, 4.4.1.8), encoded by BPP0671 or BPP3415 or BPP4355. KEGG R02408.
- H2O + D-cysteine zwitterion ⇌ H(+) + NH4(+) + pyruvate + hydrogen sulfide in the intracellular. D-cysteine sulfide-lyase (deaminating; pyruvate-forming) (EC 4.4.1.15), encoded by BPP4074. KEGG R01874.
- acetate + L-cysteine zwitterion ⇌ O-acetyl-L-serine zwitterion + hydrogen sulfide in the intracellular. O3-acetyl-L-serine:hydrogen-sulfide 2-amino-2-carboxyethyltransferase (EC 2.5.1.47, 2.5.1.49, 2.5.1.65, 4.2.99.8), encoded by BPP3120 or MetaCyc_BPP3120_MONOMER. KEGG R00897.
- H(+) + S-sulfo-L-cysteine + acetate ⇌ trioxidosulfanidosulfate(1-) + O-acetyl-L-serine zwitterion in the intracellular. O3-Acetyl-L-serine acetate-lyase (adding hydrogen sulfide) (EC 2.5.1.47, 2.5.1.48), encoded by BPP3120 or MetaCyc_BPP3120_MONOMER. KEGG R03132.
- H2O + L-cysteine zwitterion ⇌ H(+) + NH4(+) + pyruvate + hydrogen sulfide in the intracellular. L-Cysteine hydrogen-sulfide-lyase (deaminating; pyruvate-forming) (EC 4.1.99.1, 4.4.1.1, 4.4.1.8), encoded by BPP0671 or BPP3415 or BPP4355. KEGG R00782.
- O-acetyl-L-homoserine zwitterion + hydrogen sulfide ⇌ homocysteine zwitterion + acetate in the intracellular. O-acetyl-L-homoserine:hydrogen sulfide S-(3-amino-3-carboxypropyl)transferase (EC 2.5.1.49, 4.2.99.10, 4.2.99.8), encoded by MetaCyc_BPP2532_MONOMER. KEGG R01287.
- homocysteine zwitterion + (S)-4,5-dihydroxypentane-2,3-dione ⇌ S-(5-deoxy-D-ribos-5-yl)-L-homocysteine zwitterion in the intracellular. S-(5-deoxy-D-ribos-5-yl)-L-homocysteine homocysteine-lyase [(4S)-4,5-dihydroxypentan-2,3-dione-forming] (EC 4.4.1.21), no gene assigned. KEGG R01291.
- adenine + S-(5-deoxy-D-ribos-5-yl)-L-homocysteine zwitterion ⇌ S-adenosyl-L-homocysteine + H2O in the intracellular. S-Adenosyl-L-homocysteine homocysteinylribohydrolase (EC 3.2.2.9), encoded by BPP0208 or MetaCyc_BPP0208_MONOMER. KEGG R00194.
- H2O + N-formyl-L-methioninate ⇌ formate + L-methionine zwitterion in the intracellular. N-Formyl-L-methionine amidohydrolase (EC 3.5.1.31), encoded by MetaCyc_BPP0243_MONOMER. KEGG R00653.
- H(+) + succinate(2-) + L-cystathionine dizwitterion ⇌ L-cysteine zwitterion + O-succinyl-L-homoserinate(1-) in the intracellular. O-Succinyl-L-homoserine succinate-lyase (adding cysteine) (EC 2.5.1.48, 4.2.99.9), encoded by MetaCyc_BPP3415_MONOMER. KEGG R03260.

Genes: BPP2287, MetaCyc_BPP2287_MONOMER, BPP1945, MetaCyc_BPP1945_MONOMER, BPP2479, MetaCyc_BPP2479_MONOMER, BPP2024, BPP0208, BPP3983, BPP2636, MetaCyc_BPP3983_MONOMER, BPP0671, BPP3415, BPP4355, MetaCyc_BPP3415_MONOMER, MetaCyc_BPP4355_MONOMER, MetaCyc_BPP0671_MONOMER, MetaCyc_BPP2636_MONOMER, BPP0192, MetaCyc_BPP0192_MONOMER, BPP0195, MetaCyc_BPP0195_MONOMER, MetaCyc_BPP0208_MONOMER, BPP3120, MetaCyc_BPP3120_MONOMER, BPP2351, MetaCyc_BPP2351_MONOMER, BPP1873, BPP1801, BPP3169, MetaCyc_BPP3169_MONOMER, MetaCyc_BPP1801_MONOMER, MetaCyc_BPP0680_MONOMER, BPP4074, BPP2448, BPP4051, BPP4083, MetaCyc_BPP4083_MONOMER, BPP4084, MetaCyc_BPP2532_MONOMER, MetaCyc_BPP0243_MONOMER

Subsystem: Cysteine and methionine metabolism